Nitrogen metabolism in Ralstonia mannitolilytica
Subsystem of 105219.63 (emmamglass/ProbioticsAndWomensHealth), a genome-scale metabolic model of Ralstonia mannitolilytica. It holds 9 reactions and 21 genes.
The model file names no subsystems; reactions are grouped by the subsystem or pathway that their identifiers have in BiGG, VMH, KEGG or MetaCyc, so a group may be only a fragment of its pathway.
The model names genes by KEGG entries, such as rpa:RPA2353. These are probably homologs, not this organism's own genes.

reaction | equation | compartment | EC | gene rule | PMID
rxn06874_c: reduced ferredoxin:dinitrogen oxidoreductase (ATP-hydrolysing) | N2 + 16 H2O + 16 ATP + 8 Reducedferredoxin ⇌ H2 + 16 ADP + 16 Phosphate + 2 NH3 + 6 H+ + 8 Oxidizedferredoxin | cytosol | 1.18.6.1 | rpa:RPA2353 or ral:Rumal_2437 | -
rxn33526_c: Cyanate Lyase | Cyanate + H+ + H2CO3 ⇌ Carbamate + CO2 | cytosol | 4.2.1.104 | rmn:TK49_18845 | -
rxn01016_c: ATP:carbamate phosphotransferase | Carbamate + ATP ⇌ ADP + Carbamoylphosphate | cytosol | 2.7.2.2 | rmn:TK49_13175 or rmn:TK49_13165 or haxi:HAALTHF_04080n | -
rxn14250_c: ethylnitronate:oxygen 2-oxidoreductase (nitrite-forming) | Ethylnitronate + O2 + H+ + FMNH2 ⇌ H2O + FMN + Acetaldehyde + Nitrite | cytosol | 1.13.12.16 | amij:EQM06_11510 or rmn:TK49_18345 or rmn:TK49_18300 or rmn:TK49_02985 or rmn:TK49_04300 | -
rxn14028_c: ammonium-hydroxide:NADP+ oxidoreductase | Nitrite + 3 NADH + 4 H+ → NH4OH + H2O + 3 NAD | cytosol | 1.7.1.4 | rmn:TK49_21275 or aprs:BI364_15200 or rmn:TK49_21280 or rpi:Rpic_4166 | -
rxn03978_c: ammonia:ferricytochrome-c oxidoreductase | 2 H2O + NH3 + 6 Cytochrome c3+ ⇌ 7 H+ + Nitrite + 6 Cytochrome c2+ | cytosol | 1.7.2.2 | prj:NCTC6933_02840 | -
rxn35316_c: Nitrite Reductase (No-Forming) | H+ + Nitrite + Cytochrome c2+ ⇌ NO + H2O + Cytochrome c3+ | cytosol | 1.7.2.1 | bbet:F8237_02480 or ttr:Tter_2149 or bbet:F8237_21545 or put:PT7_3282 | -
rxn05890_c: Nitric-Oxide:Oxidized Azurin Oxidoreductase | Oxidized azurin + H2O + NO ⇌ Reduced azurin + H+ + Nitrite | cytosol | 1.7.2.1 | bbet:F8237_02480 or ttr:Tter_2149 or bbet:F8237_21545 or put:PT7_3282 | -
rxn00388_c: Nitrile aminohydrolase | R-CN + 2 H2O ⇌ NH3 + Carboxylic acid | cytosol | 3.5.5.1, 3.5.5.2, 3.5.5.5 | dar:Daro_3329 | -

Genes: rmn:TK49_21275, aprs:BI364_15200, rmn:TK49_21280, rpi:Rpic_4166, prj:NCTC6933_02840, rpa:RPA2353, ral:Rumal_2437, rmn:TK49_18845, amij:EQM06_11510, rmn:TK49_18345, rmn:TK49_18300, rmn:TK49_02985, rmn:TK49_04300, bbet:F8237_02480, ttr:Tter_2149, bbet:F8237_21545, put:PT7_3282, rmn:TK49_13175, rmn:TK49_13165, haxi:HAALTHF_04080n, dar:Daro_3329